# Cardiolipin Biosynthesis CL(14:0/18:1(9Z)/22:5(7Z,10Z,13Z,16Z,19Z)/18:1(9Z)) (SMP0275392)

Organism: Mus musculus
Category: Metabolite Pathway / Metabolic

## Summary
Cardiolipin (CL) is an important component of the inner mitochondrial membrane where it constitutes about 20% of the total lipid composition. It is essential for the optimal function of numerous enzymes that are involved in mitochondrial energy metabolism (Wikipedia). Cardiolipin biosynthesis occurs mainly in the mitochondria, but there also exists an alternative synthesis route for CDP-diacylglycerol that takes place in the endoplasmic reticulum. This second route may supplement this pathway. All membrane-localized enzymes are coloured dark green in the image. First, dihydroxyacetone phosphate (or glycerone phosphate) from glycolysis is used by the cytosolic enzyme glycerol-3-phosphate dehydrogenase [NAD(+)] to synthesize sn-glycerol 3-phosphate. Second, the mitochondrial outer membrane enzyme glycerol-3-phosphate acyltransferase esterifies an acyl-group to the sn-1 position of sn-glycerol 3-phosphate to form 1-acyl-sn-glycerol 3-phosphate (lysophosphatidic acid or LPA). Third, the enzyme 1-acyl-sn-glycerol-3-phosphate acyltransferase converts LPA into phosphatidic acid (PA or 1,2-diacyl-sn-glycerol 3-phosphate) by esterifying an acyl-group to the sn-2 position of the glycerol backbone. PA is then transferred to the inner mitochondrial membrane to continue cardiolipin synthesis. Fourth, magnesium-dependent phosphatidate cytidylyltransferase catalyzes the conversion of PA into CDP-diacylglycerol. Fifth, CDP-diacylglycerol--glycerol-3-phosphate 3-phosphatidyltransferase synthesizes phosphatidylglycerophosphate (PGP). Sixth, phosphatidylglycerophosphatase and protein-tyrosine phosphatase dephosphorylates PGP to form phosphatidylglycerol (PG). Last, cardiolipin synthase catalyzes the synthesis of cardiolipin by transferring a phosphatidyl group from a second CDP-diacylglycerol to PG. It requires a divalent metal cation cofactor.

## References
PMID 3027100, PMID 3755721, PMID 3015943, PMID 1721057, PMID 16682971, PMID 16141072